Bile acid metabolism in Bacillus cereus AND1407
Subsystem of AGORA2 Bacillus cereus AND1407, a genome-scale metabolic model of Bacillus cereus AND1407, version 2.01. It holds 3 reactions and 25 genes.

- Glycodeoxycholic Acid + H2O → deoxycholic acid + Glycine + H+ in the extracellular space. Glycodeoxycholate hydrolysis by bile salt hydrolase (EC 3.5.1.24), encoded by WP_000540610.1 or WP_001022198.1 or WP_000542510.1 or WP_000475609.1 or IC5_RS10030 or IC5_RS21695 or IC5_RS18100 or IC5_RS25055 or WP_000728366.1 or IC5_RS01050 or WP_000402952.1 or WP_000499502.1 or IC5_RS00205 or IC5_RS14965 or IC5_RS00345 or WP_001240643.1 or WP_000135297.1 or IC5_RS21455 or WP_000848939.1 or IC5_RS10870 or WP_000475617.1 or WP_000755998.1 or WP_000797228.1.
- 3alpha,7alpha,12alpha,24-Tetrahydroxy-5beta-cholestanoyl-CoA + NAD+ ⇌ 3alpha,7alpha,12alpha-trihydroxy-24-oxo-5beta-cholestan-26-oyl-CoA(4-) + H+ + NADH in the cytosol. rxn03289, encoded by WP_000486346.1 or IC5_RS22495.
- H2O + Taurodeoxycholic acid → deoxycholic acid + Taurine in the extracellular space. Taurodeoxycholate hydrolysis by bile salt hydrolase (EC 3.5.1.24), encoded by IC5_RS21695 or IC5_RS10030 or WP_000475609.1 or WP_000540610.1 or WP_001022198.1 or WP_000542510.1 or WP_000402952.1 or WP_000499502.1 or IC5_RS01050 or IC5_RS25055 or IC5_RS18100 or WP_000728366.1 or WP_000135297.1 or IC5_RS00345 or WP_001240643.1 or IC5_RS00205 or IC5_RS14965 or IC5_RS10870 or WP_000848939.1 or WP_000475617.1 or WP_000755998.1 or WP_000797228.1 or IC5_RS21455.

Genes: WP_000540610.1, WP_001022198.1, WP_000542510.1, WP_000475609.1, IC5_RS10030, IC5_RS21695, IC5_RS18100, IC5_RS25055, WP_000728366.1, IC5_RS01050, WP_000402952.1, WP_000499502.1, IC5_RS00205, IC5_RS14965, IC5_RS00345, WP_001240643.1, WP_000135297.1, IC5_RS21455, WP_000848939.1, IC5_RS10870, WP_000475617.1, WP_000755998.1, WP_000797228.1, WP_000486346.1, IC5_RS22495